SRR9222236.asm1 (Gibbons-Lab/2021_microbiome_course_data): Nucleotide Metabolism
Organism: an organism or community that the file does not name
51 reactions and 22 genes.
The model file names no subsystems; reactions are grouped by the subsystem or pathway that their identifiers have in BiGG, VMH, KEGG or MetaCyc, so a group may be only a fragment of its pathway.

1. Adenylate kinase (Inorganic triphosphate), EC 2.7.4.3
   AMP + Inorganic triphosphate <=> ADP + Diphosphate  (cytosol)
   Genes: k79_32_56
   MetaNetX MNXR95451

2. Adenylate kinase (Inorganic triphosphate)
   AMP + Inorganic triphosphate <=> ADP + Diphosphate  (cytosol)
   Genes: k79_32_56

3. NCAIR synthetase and NCAIR mutase
   5-amino-1-(5-phospho-D-ribosyl)imidazole + ATP + Bicarbonate => 5-amino-1-(5-phospho-D-ribosyl)imidazole-4-carboxylate + ADP + H+ + Phosphate  (cytosol)
   Genes: k79_100_10 and k79_100_11

4. Aspartate carbamoyltransferase
   L-Aspartate + Carbamoyl phosphate => N-Carbamoyl-L-aspartate + H+ + Phosphate  (cytosol)
   Genes: k79_42_25

5. ATP pyridoxal 5'-phosphotransferase
   ATP + Pyridoxamine => ADP + Pyridoxamine 5'-phosphate + H+  (cytosol)
   Genes: k79_23_23

6. DTTP cytidine 5'-phosphotransferase
   Cytidine + DTTP <=> CMP + DTDP + H+  (cytosol)
   Genes: k79_108_14

7. NAD kinase dTTP
   DTTP + Nicotinamide adenine dinucleotide <=> DTDP + Nicotinamide adenine dinucleotide phosphate + H+  (cytosol)
   Genes: k79_129_69

8. CMP deaminase, EC 3.5.4.12
   CMP + H2O + H+ => Ammonium + UMP  (cytosol)
   Genes: k79_59_4 or k79_68_7
   MetaNetX MNXR96803

9. CTP synthase  NH3, EC 6.3.4.2
   ATP + Ammonium + UTP => ADP + CTP + 2 H+ + Phosphate  (cytosol)
   Genes: k79_123_1
   Rhea 16597, 16598; KEGG R00571; MetaNetX MNXR96944

10. Cytidine kinase (ATP)
   ATP + Cytidine => ADP + CMP + H+  (cytosol)
   Genes: k79_108_14

11. Cytidine kinase (GTP)
   Cytidine + GTP => CMP + GDP + H+  (cytosol)
   Genes: k79_108_14

12. Cytidylate kinase (dCMP,dGTP)
   Cytidine + DGTP <=> CMP + DGDP + H+  (cytosol)
   Genes: k79_108_14

13. DATP cytidine 5'-phosphotransferase
   Cytidine + DATP => CMP + DADP + H+  (cytosol)
   Genes: k79_108_14

14. Deoxyadenosine kinase
   ATP + Deoxyadenosine => ADP + DAMP + H+  (cytosol)
   Genes: k79_59_1 or k79_59_2

15. DATP uridine 5'-phosphotransferase
   DATP + Uridine => DADP + UMP + H+  (cytosol)
   Genes: k79_108_14

16. DCTP cytidine 5'-phosphotransferase
   Cytidine + DCTP => CMP + DCDP + H+  (cytosol)
   Genes: k79_108_14

17. ATP deoxyguanosine 5'-phosphotransferase
   ATP + Deoxyguanosine => ADP + DGMP + H+  (cytosol)
   Genes: k79_59_1 or k79_59_2

18. DGTP uridine 5'-phosphotransferase
   DGTP + Uridine => DGDP + UMP + H+  (cytosol)
   Genes: k79_108_14

19. Dihydoorotic acid dehydrogenase NAD
   (S)-Dihydroorotate + Nicotinamide adenine dinucleotide => H+ + Nicotinamide adenine dinucleotide - reduced + Orotate  (cytosol)
   Genes: k79_42_29 and k79_42_30

20. Deoxyribokinase
   ATP + Deoxyribose => 2-Deoxy-D-ribose 5-phosphate + ADP + H+  (cytosol)
   Genes: k79_106_15

21. DTTP uridine 5'-phosphotransferase
   DTTP + Uridine => DTDP + UMP + H+  (cytosol)
   Genes: k79_108_14

22. DUTP cytidine 5'-phosphotransferase
   Cytidine + DUTP => CMP + DUDP + H+  (cytosol)
   Genes: k79_108_14

23. DUTP uridine 5'-phosphotransferase
   DUTP + Uridine => DUDP + UMP + H+  (cytosol)
   Genes: k79_108_14

24. Glutamyl-tRNA synthetase
   ATP + L-Glutamate + TRNA (Glu) => AMP + L-Glutamyl-tRNA(Glu) + Diphosphate  (cytosol)
   Genes: k79_32_10

25. 5-Methylcytosine aminohydrolase, EC 3.5.4.1
   5-Methylcytosine + H2O + H+ => Ammonium + Thymine  (cytosol)
   Genes: k79_59_4
   Rhea 30759, 30760; KEGG R01411; MetaNetX MNXR101425

26. Nucleoside triphosphate pyrophosphorylase (ditp)
   DITP(4-) + H2O => DIMP C10H12N4O7P + Diphosphate + H+  (cytosol)
   Genes: k79_61_112

27. Nucleoside triphosphate pyrophosphorylase (xtp)
   H2O + XTP => Diphosphate + Xanthosine 5'-phosphate + H+  (cytosol)
   Genes: k79_61_112

28. Nucleoside triphosphate pyrophosphorylase (dgtp)
   DGTP + H2O => DGMP + Diphosphate + H+  (cytosol)
   Genes: k79_61_112

29. Nucleoside triphosphate pyrophosphorylase (gtp)
   GTP + H2O => GMP + Diphosphate + H+  (cytosol)
   Genes: k79_61_112

30. Nucleoside triphosphate pyrophosphorylase (utp)
   H2O + UTP => Diphosphate + UMP + H+  (cytosol)
   Genes: k79_61_112

31. Nucleoside triphosphate pyrophosphorylase (itp)
   H2O + ITP => IMP + Diphosphate + H+  (cytosol)
   Genes: k79_61_112

32. Purine-nucleoside phosphorylase (Adenosine)
   Adenosine + Phosphate <=> Adenine + Alpha-D-Ribose 1-phosphate  (cytosol)
   Genes: k79_119_61

33. Purine-nucleoside phosphorylase (Deoxyadenosine)
   Deoxyadenosine + Phosphate <=> 2-Deoxy-D-ribose 1-phosphate + Adenine  (cytosol)
   Genes: k79_119_61

34. Deoxyuridine phosphorylase
   Deoxyuridine + Phosphate <=> 2-Deoxy-D-ribose 1-phosphate + Uracil  (cytosol)
   Genes: k79_119_48 or k79_119_61

35. Purine-nucleoside phosphorylase (Deoxyguanosine)
   Deoxyguanosine + Phosphate <=> 2-Deoxy-D-ribose 1-phosphate + Guanine  (cytosol)
   Genes: k79_119_61

36. Purine-nucleoside phosphorylase (Deoxyinosine)
   Deoxyinosine + Phosphate <=> 2-Deoxy-D-ribose 1-phosphate + Hypoxanthine  (cytosol)
   Genes: k79_119_61

37. Purine-nucleoside phosphorylase (Inosine)
   Inosine + Phosphate <=> Hypoxanthine + Alpha-D-Ribose 1-phosphate  (cytosol)
   Genes: k79_119_61

38. Purine-nucleoside phosphorylase (Xanthosine)
   Phosphate + Xanthosine <=> Alpha-D-Ribose 1-phosphate + Xanthine  (cytosol)
   Genes: k79_119_61

39. Pyrimidine-nucleoside phosphorylase (cytosine)
   Cytidine + Phosphate <=> Cytosine + Alpha-D-Ribose 1-phosphate  (cytosol)
   Genes: k79_119_48

40. Purine-nucleoside phosphorylase (Guanosine)
   Guanosine + Phosphate => Guanine + Alpha-D-Ribose 1-phosphate  (cytosol)
   Genes: k79_119_61

41. Pyrimidine-nucleoside phosphorylase (uracil)
   Phosphate + Uridine => Alpha-D-Ribose 1-phosphate + Uracil  (cytosol)
   Genes: k79_119_48

42. Thymidine kinase (ATP:thymidine)
   ATP + Thymidine => ADP + DTMP + H+  (cytosol)
   Genes: k79_42_64

43. UTP cytidine 5'-phosphotransferase
   Cytidine + UTP => CMP + UDP + H+  (cytosol)
   Genes: k79_108_14

44. DCTP uridine 5'-phosphotransferase
   DCTP + Uridine => DCDP + UMP + H+  (cytosol)
   Genes: k79_108_14

45. UTP uridine 5'-phosphotransferase
   Uridine + UTP => UDP + UMP + H+  (cytosol)
   Genes: k79_108_14

46. Uridine kinase (ATP:Uridine)
   ATP + Uridine => ADP + UMP + H+  (cytosol)
   Genes: k79_108_14

47. Uridine kinase (GTP:Uridine)
   GTP + Uridine => GDP + UMP + H+  (cytosol)
   Genes: k79_108_14

48. Uridine kinase (ITP:Uridine)
   ITP + Uridine => IDP + UMP + H+  (cytosol)
   Genes: k79_108_14

49. ITP cytidine 5'-phosphotransferase
   Cytidine + ITP => CMP + IDP + H+  (cytosol)
   Genes: k79_119_30

50. Deoxyuridine kinase (ATP:Deoxyuridine)
   ATP + Deoxyuridine => ADP + DUMP + H+  (cytosol)
   Genes: k79_42_64

51. 5'-nucleotidase (dUMP)
   DUMP + H2O => Deoxyuridine + Phosphate  (cytosol)
   Genes: k79_42_64 or k79_71_22